# Nucleotide excision repair - Francisella tularensis subsp. holarctica FTNF002-00
KEGG pathway fta03420
Organism: Francisella tularensis subsp. holarctica FTNF002-00 (Prokaryotes > Bacteria > other Gammaproteobacteria > Francisella)
Genes are placed on KEGG's reference pathway by orthology. The organism may not use every step.
Class: Genetic Information Processing > Replication and repair

[Genes]
* mfd (FTA_0967): transcription-repair coupling factor [K03723; EC 5.6.2.4]
* uvrA (FTA_1558): excinuclease ABC, A subunit [K03701]
* uvrB (FTA_0787): excinuclease ABC, B subunit [K03702]
* uvrC (FTA_1535): excinuclease ABC subunit C [K03703]
* FTA_1753: DNA helicase II [K03657; EC 5.6.2.4]
* polA (FTA_1763): multifunctional DNA polymerase I [K02335; EC 2.7.7.7]
* ligA (FTA_0711): DNA ligase, NAD-dependent [K01972; EC 6.5.1.2]
